Organism: Bos taurus
Category: Metabolic

Summary
A triglyceride (TG, triacylglycerol, TAG, or triacylglyceride) is an ester derived from glycerol and three fatty acids. Triglycerides are the main constituents of body fat in humans and other animals, as well as vegetable fat. They are also present in the blood to enable the bidirectional transference of adipose fat and blood glucose from the liver, and are a major component of human skin oils (Wikipedia). De novo biosynthesis of triglycerides is also known as the phosphatidic acid pathway, and it is mainly associated with the liver and adipose tissue. All membrane-localized enzymes are coloured dark green in the image. First, dihydroxyacetone phosphate (or glycerone phosphate) from glycolysis is used by the cytosolic enzyme glycerol-3-phosphate dehydrogenase [NAD(+)] to synthesize sn-glycerol 3-phosphate. Second, the mitochondrial outer membrane enzyme glycerol-3-phosphate acyltransferase esterifies an acyl-group to the sn-1 position of sn-glycerol 3-phosphate to form 1-acyl-sn-glycerol 3-phosphate (lysophosphatidic acid or LPA). The next three steps are localized to the endoplasmic reticulum membrane. The enzyme 1-acyl-sn-glycerol-3-phosphate acyltransferase converts LPA into phosphatidic acid (1,2-diacyl-sn-glycerol 3-phosphate) by esterifying an acyl-group to the sn-2 position of the glycerol backbone. Next, magnesium-dependent phosphatidate phosphatase catalyzes the conversion of phosphatidic acid into diacylglycerol. Last, the enzyme diacylglycerol O-acyltransferase synthesizes triacylglycerol from diacylglycerol and a fatty acyl-CoA.

Proteins
Glycerol-3-phosphate dehydrogenase [NAD(+)], cytoplasmic (GPD1, Q5EA88); Dihydroxyacetone phosphate acyltransferase (GNPAT, A4IF87); Lipin 1 (LPIN1, E1BPE8); Diacylglycerol O-acyltransferase 1 (DGAT1, Q8MK44); 1-acyl-sn-glycerol-3-phosphate acyltransferase alpha (AGPAT1, Q95JH2)

Metabolites
Coenzyme A; DG(20:0/i-13:0/0:0); Dihydroxyacetone phosphate; Eicosanoyl-CoA; Glycerol 3-phosphate; Hydrogen Ion; Isooctadecanoyl-CoA; Isotridecanoyl-CoA; LPA(20:0/0:0); NAD; NADH; PA(20:0/i-13:0); Phosphate; TG(20:0/i-13:0/i-18:0); Water

Reactions and transport
1. NADH + Dihydroxyacetone phosphate + Hydrogen Ion => NAD + Glycerol 3-phosphate; catalyst: Glycerol-3-phosphate dehydrogenase [NAD(+)], cytoplasmic (GPD1)
2. Eicosanoyl-CoA + Glycerol 3-phosphate => Coenzyme A + LPA(20:0/0:0); catalyst: Dihydroxyacetone phosphate acyltransferase (GNPAT)
3. Transport: LPA(20:0/0:0) [Mitochondrial Outer Membrane] => LPA(20:0/0:0) [Endoplasmic Reticulum Membrane]
4. LPA(20:0/0:0) + Isotridecanoyl-CoA => Coenzyme A + PA(20:0/i-13:0); catalyst: 1-acyl-sn-glycerol-3-phosphate acyltransferase alpha (AGPAT1)
5. Water + PA(20:0/i-13:0) => DG(20:0/i-13:0/0:0) + Phosphate; catalyst: Lipin 1 (LPIN1)
6. DG(20:0/i-13:0/0:0) + Isooctadecanoyl-CoA => Coenzyme A + TG(20:0/i-13:0/i-18:0); catalyst: Diacylglycerol O-acyltransferase 1 (DGAT1)

Linked pathways
Glycolysis via Dihydroxyacetone phosphate

Pathway: De Novo Triacylglycerol Biosynthesis TG(20:0/i-13:0/i-18:0) (SMP0109375, PW110418)